AGORA2 Helicobacter pylori Hp P 2: CoA synthesis
Organism: Helicobacter pylori Hp P 2
11 reactions and 10 genes.
Reactions are grouped by the subsystem they have in other AGORA2 strains.

reaction | equation | compartment | EC | gene rule | PMID
acyl-carrier protein synthase | apoprotein + Coenzyme A → acyl carrier protein + proton + adenosine 3,5-bismonophosphate(4-) | cytoplasm | 2.7.8.7 | AYS64_RS04265 | -
3-methyl-2-oxobutanoate hydroxymethyltransferase | 3-methyl-2-oxobutanoate + Water + 5,10-Methylenetetrahydrofolate → 2-Dehydropantoate + 5,6,7,8-Tetrahydrofolate | cytoplasm | 2.1.2.11 | 992073.3.485.peg | -
2 dehydropantoate 2 reductase | 2-Dehydropantoate + proton + Nicotinamide adenine dinucleotide phosphate - reduced ⇌ Nicotinamide adenine dinucleotide phosphate + (R)-Pantoate | cytoplasm | 1.1.1.169 | WP_001207566.1 or AYS64_RS02040 | -
pantothenate synthase | beta-alanine + ATP + (R)-Pantoate → AMP + proton + (R)-Pantothenate + Diphosphate | cytoplasm | 6.3.2.1 | 992073.3.85.peg | -
Pantothenate Kinase | ATP + (R)-Pantothenate → D-4-Phosphopantothenate + ADP + proton | cytoplasm | 2.7.1.33 | 992073.3.952_9.peg | -
Phosphopantothenate-Cysteine Ligase | D-4-Phosphopantothenate + ATP + L-cysteine → N-((R)-4-Phosphopantothenoyl)-L-cysteine + AMP + proton + Diphosphate | cytoplasm | 6.3.2.-, 6.3.2.5 | AYS64_RS04435 | -
Phosphopantothenoylcysteine Decarboxylase | N-((R)-4-Phosphopantothenoyl)-L-cysteine + proton → Carbon dioxide + Pantetheine 4-phosphate | cytoplasm | 4.1.1.36 | 992073.3.929.peg | -
Phosphopantetheine Adenylyltransferase (Ec 2.7.7.3) | ATP + proton + Pantetheine 4-phosphate → Dephospho-CoA + Diphosphate | cytoplasm | - | 992073.3.1578_15.peg | -
Dephospho Coenzyme A Kinase | ATP + Dephospho-CoA → ADP + Coenzyme A + proton | cytoplasm | 2.7.1.24 | 992073.3.919_12.peg | -
ATP:Pantothenate 4-Phosphotransferase | ATP + pantetheine ⇌ ADP + proton + Pantetheine 4-phosphate | cytoplasm | 2.7.1.33 | 992073.3.952_9.peg | -
(R)-4-Phosphopantothenate:L-Cysteine Ligase Ec:6.3.2.5 | D-4-Phosphopantothenate + CTP + L-cysteine → N-((R)-4-Phosphopantothenoyl)-L-cysteine + CMP + proton + Diphosphate | cytoplasm | 6.3.2.5 | 992073.3.929.peg | -

Genes: AYS64_RS04265, 992073.3.919_12.peg, WP_001207566.1, AYS64_RS02040, 992073.3.485.peg, 992073.3.85.peg, 992073.3.952_9.peg, 992073.3.929.peg, AYS64_RS04435, 992073.3.1578_15.peg